One subsystem of KBase model GCF_000165905.1, a genome-scale metabolic model of Bifidobacterium bifidum PRL2010: 11 reactions and 11 genes.
The model file names no subsystems; reactions are grouped by the subsystem or pathway that their identifiers have in BiGG, VMH, KEGG or MetaCyc, so a group may be only a fragment of its pathway.

1. Methylthioadenosine methylthioribohydrolase, EC 3.2.2.16, 3.2.2.9
   H2O + 5-Methylthioadenosine ⇌ Adenine + 5-Methylthio-D-ribose  (cytosol)
   Genes: BBPR_1606

2. S-Adenosyl-L-homocysteine homocysteinylribohydrolase, EC 3.2.2.9
   H2O + S-Adenosyl-homocysteine ⇌ Adenine + S-Ribosylhomocysteine  (cytosol)
   Genes: BBPR_1606

3. L-Cysteine hydrogen-sulfide-lyase (deaminating; pyruvate-forming), EC 4.1.99.1, 4.4.1.1, 4.4.1.28
   H2O + L-Cysteine → NH3 + Pyruvate + H+ + H2S  (cytosol)
   Genes: (BBPR_1343 and BBPR_1367) or BBPR_1226

4. O4-succinyl-L-homoserine:hydrogen sulfide S-(3-amino-3-carboxypropyl)transferase, EC 2.5.1.-, 2.5.1.48
   H2S + O-Succinyl-L-homoserine → Succinate + Homocysteine  (cytosol)
   Genes: BBPR_1366 and BBPR_1411 and BBPR_1213

5. 5-Methyltetrahydropteroyltri-L-glutamate:L-homocysteine S-methyltransferase, EC 2.1.1.14
   Homocysteine + 5-Methyltetrahydropteroyltri-L-glutamate ⇌ L-Methionine + Tetrahydropteroyltri-L-glutamate  (cytosol)
   Genes: BBPR_0933

6. ATP:L-methionine S-adenosyltransferase, EC 2.5.1.6
   H2O + ATP + L-Methionine → Phosphate + PPi + S-Adenosyl-L-methionine + H+  (cytosol)
   Genes: BBPR_0625

7. L-methionine:oxidized-thioredoxin S-oxidoreductase, EC 1.8.4.13, 1.8.4.14
   H2O + L-Methionine + trdox ⇌ L-Methionine S-oxide + trdrd  (cytosol)
   Genes: BBPR_0117

8. O-acetyl-L-homoserine acetate-lyase (L-homocysteine forming)
   H2S2O3 + O-Acetyl-L-homoserine + trdrd → Acetate + H+ + Sulfite + Homocysteine + trdox  (cytosol)
   Genes: BBPR_1366 and BBPR_1411 and BBPR_1213

9. 5-Methyltetrahydrofolate:L-homocysteine S-methyltransferase, EC 2.1.1.13
   Homocysteine + 5-Methyltetrahydrofolate → L-Methionine + Tetrahydrofolate  (cytosol)

10. O-acetyl-L-homoserine:hydrogen sulfide S-(3-amino-3-carboxypropyl)transferase, EC 2.5.1.49, 4.2.99.10
   H2S + O-Acetyl-L-homoserine → Acetate + Homocysteine  (cytosol)
   Genes: BBPR_1366 and BBPR_1411 and BBPR_1213

11. Succinyl-CoA:L-homoserine O-succinyltransferase, EC 2.3.1.46
   Succinyl-CoA + L-Homoserine → CoA + O-Succinyl-L-homoserine  (cytosol)
   Genes: BBPR_1654

Genes: BBPR_1606, BBPR_1366, BBPR_1411, BBPR_1213, BBPR_0933, BBPR_1343, BBPR_1367, BBPR_1226, BBPR_0625, BBPR_0117, BBPR_1654

Subsystem: Cysteine and methionine metabolism